AGORA2 Sarcina nov ERR171266: Starch and sucrose metabolism
Organism: Sarcina nov ERR171266
13 reactions and 17 genes.

1. Amylomaltase (maltotriose) (AMALT1), EC 2.4.1.25
   Maltose + maltotriose => D-glucose + Maltotetraose  (cytosol)
   Genes: ERR171266.contigs.RAST.CDS.1988

2. beta-glucosidase (methyl-alpha-D-glucoside) (MADGBG), EC 3.2.1.21
   H2O + alpha-Methyl-D-glucoside <=> D-glucose + methanol  (cytosol)
   Genes: ERR171266.contigs.RAST.CDS.2666 or ERR171266.contigs.RAST.CDS.2860 or ERR171266.contigs.RAST.CDS.3040

3. beta-glucosidase (MBDGBG), EC 3.2.1.21
   H2O + beta-Methylglucoside <=> D-glucose + methanol  (cytosol)
   Genes: ERR171266.contigs.RAST.CDS.2860 or ERR171266.contigs.RAST.CDS.3040 or ERR171266.contigs.RAST.CDS.2666

4. Amylomaltase (maltotetraose) (AMALT2), EC 2.4.1.25
   Maltose + Maltotetraose => D-glucose + maltopentaose  (cytosol)
   Genes: ERR171266.contigs.RAST.CDS.1988

5. Amylomaltase (maltopentaose) (AMALT3), EC 2.4.1.25
   Maltose + maltopentaose => D-glucose + Maltohexaose  (cytosol)
   Genes: ERR171266.contigs.RAST.CDS.1988

6. Amylomaltase (maltohexaose) (AMALT4), EC 2.4.1.25
   Maltose + Maltohexaose => D-glucose + maltoheptaose  (cytosol)
   Genes: ERR171266.contigs.RAST.CDS.1988

7. 1,4-beta-D-Glucan glucohydrolase (BGLA), EC 3.2.1.21
   cellobiose + H2O => 2 D-glucose  (cytosol)
   Genes: ERR171266.contigs.RAST.CDS.2666 or ERR171266.contigs.RAST.CDS.3040 or ERR171266.contigs.RAST.CDS.2860

8. beta-fructofuranosidase (FFSD), EC 3.2.1.26
   H2O + Sucrose 6-phosphate => D-Fructose + D-Glucose 6-phosphate  (cytosol)
   Genes: ERR171266.contigs.RAST.CDS.1836 or ERR171266.contigs.RAST.CDS.3076 or ERR171266.contigs.RAST.CDS.3061

9. glycogen synthase (ADPGlc) (GLCS1), EC 2.4.1.21
   ADP alpha-D-glucoside(2-) => ADP + Glycogen + H+  (cytosol)
   Genes: ERR171266.contigs.RAST.CDS.77 or ERR171266.contigs.RAST.CDS.1788

10. glycogen phosphorylase (GLCP)
   Glycogen + phosphate => D-Glucose 1-phosphate  (cytosol)
   Genes: ERR171266.contigs.RAST.CDS.879 or ERR171266.contigs.RAST.CDS.1789

11. Alpha-Glucosidase (MALT), EC 3.2.1.20
   H2O + Maltose => 2 D-glucose  (cytosol)
   Genes: (ERR171266.contigs.RAST.CDS.433 or ERR171266.contigs.RAST.CDS.3120) or (ERR171266.contigs.RAST.CDS.2378 or ERR171266.contigs.RAST.CDS.2270)

12. maltose O-acetyltransferase (MALTATr), EC 2.3.1.79
   Acetyl-CoA + Maltose <=> Acetyl-maltose + CoA  (cytosol)
   Genes: ERR171266.contigs.RAST.CDS.2674

13. trehalose-6-phosphate hydrolase (TRE6PH), EC 3.2.1.93
   H2O + alpha,alpha-Trehalose 6-phosphate => D-Glucose 6-phosphate + D-glucose  (cytosol)
   Genes: ERR171266.contigs.RAST.CDS.1922